Cardiolipin Biosynthesis CL(16:1(9Z)/18:2(9Z,12Z)/18:1(11Z)/18:1(9Z)) (SMP0069190, PW070203)

Organism: Mus musculus
Category: Metabolite Pathway / Metabolic
Propagated by homology from SMP0027741

Description
Cardiolipin (CL) is an important component of the inner mitochondrial membrane where it constitutes about 20% of the total lipid composition. It is essential for the optimal function of numerous enzymes that are involved in mitochondrial energy metabolism (Wikipedia). Cardiolipin biosynthesis occurs mainly in the mitochondria, but there also exists an alternative synthesis route for CDP-diacylglycerol that takes place in the endoplasmic reticulum. This second route may supplement this pathway. All membrane-localized enzymes are coloured dark green in the image. First, dihydroxyacetone phosphate (or glycerone phosphate) from glycolysis is used by the cytosolic enzyme glycerol-3-phosphate dehydrogenase [NAD(+)] to synthesize sn-glycerol 3-phosphate. Second, the mitochondrial outer membrane enzyme glycerol-3-phosphate acyltransferase esterifies an acyl-group to the sn-1 position of sn-glycerol 3-phosphate to form 1-acyl-sn-glycerol 3-phosphate (lysophosphatidic acid or LPA). Third, the enzyme 1-acyl-sn-glycerol-3-phosphate acyltransferase converts LPA into phosphatidic acid (PA or 1,2-diacyl-sn-glycerol 3-phosphate) by esterifying an acyl-group to the sn-2 position of the glycerol backbone. PA is then transferred to the inner mitochondrial membrane to continue cardiolipin synthesis. Fourth, magnesium-dependent phosphatidate cytidylyltransferase catalyzes the conversion of PA into CDP-diacylglycerol. Fifth, CDP-diacylglycerol--glycerol-3-phosphate 3-phosphatidyltransferase synthesizes phosphatidylglycerophosphate (PGP). Sixth, phosphatidylglycerophosphatase and protein-tyrosine phosphatase dephosphorylates PGP to form phosphatidylglycerol (PG). Last, cardiolipin synthase catalyzes the synthesis of cardiolipin by transferring a phosphatidyl group from a second CDP-diacylglycerol to PG. It requires a divalent metal cation cofactor.

Reactions
1. NADH + Dihydroxyacetone phosphate + Hydrogen Ion => NAD + Glycerol 3-phosphate; enzyme: Glycerol-3-phosphate dehydrogenase [NAD(+)], cytoplasmic (Gpd1)
2. Palmitoleyl-CoA + Glycerol 3-phosphate => Coenzyme A + LPA(16:1(9Z)/0:0); enzyme: Glycerol-3-phosphate acyltransferase 1, mitochondrial (Gpam)
3. Linoleoyl-CoA + LPA(16:1(9Z)/0:0) => Coenzyme A + PA(16:1(9Z)/18:2(9Z,12Z)); enzyme: 1-acyl-sn-glycerol-3-phosphate acyltransferase epsilon (Agpat5)
4. Transport: PA(16:1(9Z)/18:2(9Z,12Z)) [Mitochondrial Outer Membrane] => PA(16:1(9Z)/18:2(9Z,12Z)) [Mitochondrial Inner Membrane]
5. PA(16:1(9Z)/18:2(9Z,12Z)) + Cytidine triphosphate => Pyrophosphate + CDP-DG(16:1(9Z)/18:2(9Z,12Z)); enzyme: Phosphatidate cytidylyltransferase 2 (Cds2); EC 2.7.7.41
6. CDP-DG(16:1(9Z)/18:2(9Z,12Z)) + Glycerol 3-phosphate => Cytidine monophosphate + PGP(16:1(9Z)/18:2(9Z,12Z)); enzyme: CDP-diacylglycerol--glycerol-3-phosphate 3-phosphatidyltransferase, mitochondrial (Pgs1); EC 2.7.8.5
7. Water + PGP(16:1(9Z)/18:2(9Z,12Z)) => PG(16:1(9Z)/18:2(9Z,12Z)) + Phosphate; enzyme: Phosphatidylglycerophosphatase and protein-tyrosine phosphatase 1 (Ptpmt1)
8. PG(16:1(9Z)/18:2(9Z,12Z)) + CDP-DG(18:1(11Z)/18:1(9Z)) => Cytidine monophosphate + CL(16:1(9Z)/18:2(9Z,12Z)/18:1(11Z)/18:1(9Z)); enzyme: Cardiolipin synthase (CMP-forming) (Crls1)

Linked pathways
Glycolysis via Dihydroxyacetone phosphate

Proteins
Glycerol-3-phosphate acyltransferase 1, mitochondrial (Gpam, Q61586); Phosphatidylglycerophosphatase and protein-tyrosine phosphatase 1 (Ptpmt1, Q66GT5); CDP-diacylglycerol--glycerol-3-phosphate 3-phosphatidyltransferase, mitochondrial (Pgs1, Q8BHF7); Phosphatidate cytidylyltransferase 2 (Cds2, Q99L43); 1-acyl-sn-glycerol-3-phosphate acyltransferase epsilon (Agpat5, Q9D1E8); Cardiolipin synthase (CMP-forming) (Crls1, Q80ZM8); Glycerol-3-phosphate dehydrogenase [NAD(+)], cytoplasmic (Gpd1, P13707)

Metabolites
CDP-DG(16:1(9Z)/18:2(9Z,12Z)); CDP-DG(18:1(11Z)/18:1(9Z)); CL(16:1(9Z)/18:2(9Z,12Z)/18:1(11Z)/18:1(9Z)); Coenzyme A; Cytidine monophosphate; Cytidine triphosphate; Dihydroxyacetone phosphate; Glycerol 3-phosphate; Hydrogen Ion; LPA(16:1(9Z)/0:0); Linoleoyl-CoA; NAD; NADH; PA(16:1(9Z)/18:2(9Z,12Z)); PG(16:1(9Z)/18:2(9Z,12Z)); PGP(16:1(9Z)/18:2(9Z,12Z)); Palmitoleyl-CoA; Phosphate; Pyrophosphate; Water

References
PMID 22409430